# Cardiolipin Biosynthesis CL(18:1(9Z)/16:0/20:2(11Z,14Z)/18:2(9Z,12Z)) (SMP0214139)

Organism: Homo sapiens
Category: Metabolite Pathway / Metabolic

## Description
Cardiolipin (CL) is an important component of the inner mitochondrial membrane where it constitutes about 20% of the total lipid composition. It is essential for the optimal function of numerous enzymes that are involved in mitochondrial energy metabolism (Wikipedia). Cardiolipin biosynthesis occurs mainly in the mitochondria, but there also exists an alternative synthesis route for CDP-diacylglycerol that takes place in the endoplasmic reticulum. This second route may supplement this pathway. All membrane-localized enzymes are coloured dark green in the image. First, dihydroxyacetone phosphate (or glycerone phosphate) from glycolysis is used by the cytosolic enzyme glycerol-3-phosphate dehydrogenase [NAD(+)] to synthesize sn-glycerol 3-phosphate. Second, the mitochondrial outer membrane enzyme glycerol-3-phosphate acyltransferase esterifies an acyl-group to the sn-1 position of sn-glycerol 3-phosphate to form 1-acyl-sn-glycerol 3-phosphate (lysophosphatidic acid or LPA). Third, the enzyme 1-acyl-sn-glycerol-3-phosphate acyltransferase converts LPA into phosphatidic acid (PA or 1,2-diacyl-sn-glycerol 3-phosphate) by esterifying an acyl-group to the sn-2 position of the glycerol backbone. PA is then transferred to the inner mitochondrial membrane to continue cardiolipin synthesis. Fourth, magnesium-dependent phosphatidate cytidylyltransferase catalyzes the conversion of PA into CDP-diacylglycerol. Fifth, CDP-diacylglycerol--glycerol-3-phosphate 3-phosphatidyltransferase synthesizes phosphatidylglycerophosphate (PGP). Sixth, phosphatidylglycerophosphatase and protein-tyrosine phosphatase dephosphorylates PGP to form phosphatidylglycerol (PG). Last, cardiolipin synthase catalyzes the synthesis of cardiolipin by transferring a phosphatidyl group from a second CDP-diacylglycerol to PG. It requires a divalent metal cation cofactor.

## Reactions among these elements
1. Cytidine triphosphate + PA(18:1(9Z)/16:0) => Pyrophosphate + CDP-DG(18:1(9Z)/16:0); catalysed by Phosphatidate cytidylyltransferase 2 (CDS2)
2. Dihydroxyacetone phosphate + NADH => Glycerol 3-phosphate + NAD; catalysed by Glycerol-3-phosphate dehydrogenase [NAD(+)], cytoplasmic (GPD1)
3. CDP-DG(18:1(9Z)/16:0) + Glycerol 3-phosphate => PGP(18:1(9Z)/16:0) + Cytidine monophosphate; catalysed by CDP-diacylglycerol--glycerol-3-phosphate 3-phosphatidyltransferase, mitochondrial (PGS1)
4. Oleoyl-CoA + Glycerol 3-phosphate => Coenzyme A + LysoPA(18:1(9Z)/0:0); catalysed by Glycerol-3-phosphate acyltransferase (GPAM), glycerol-3-phosphate acyltransferase

## Proteins
Glycerol-3-phosphate dehydrogenase [NAD(+)], cytoplasmic (GPD1, P21695); 1-Acyl-sn-glycerol-3-phosphate acyltransferase epsilon (AGPAT5, Q9NUQ2); Phosphatidate cytidylyltransferase 2 (CDS2, O95674); CDP-diacylglycerol--glycerol-3-phosphate 3-phosphatidyltransferase, mitochondrial (PGS1, Q32NB8); Phosphatidylglycerophosphatase and protein-tyrosine phosphatase 1 (PTPMT1, Q8WUK0); Cardiolipin synthase (CRLS1, Q9UJA2); Glycerol-3-phosphate acyltransferase

## Genes in the diagram
GPAM

## Metabolites
CDP-DG(18:1(9Z)/16:0); CDP-DG(20:2(11Z,14Z)/18:2(9Z,12Z)); Coenzyme A; Cytidine monophosphate; Cytidine triphosphate; Dihydroxyacetone phosphate; Glycerol 3-phosphate; Hydrogen Ion; LysoPA(18:1(9Z)/0:0); NAD; NADH; Oleoyl-CoA; PA(18:1(9Z)/16:0); PG(16:0/16:0); PGP(18:1(9Z)/16:0); Phosphate; Pyrophosphate; Water

## References
PMID 16678169, PMID 21173190, PMID 22409430, PMID 18238778, PMID 24549054, PMID 7772607, PMID 14702039, PMID 17974005